salvagepathwaysofpurinenucleosidesII(plant) in an organism or community that the file does not name
Subsystem of PlantCoreMetabolism v1.3.0 (cropsinsilico/tissue-specific-FBA-models), a genome-scale metabolic model of an organism or community that the file does not name. It holds 3 reactions and 15 genes.

- AMP + 0.7 H+ + H2O -> NH3 + 0.7 aIMP + 0.3 IMP in the cytoplasm. AMP-DEAMINASE-RXN:NIL (EC 3.5.4.6), encoded by Glyma.13G071000 or Glyma.13G071100 or Glyma.08G295700 or Glyma.12G142700 or Glyma.01G119500 or Glyma.03G055900 or Glyma.18G127300.
- 0.7 aIMP + 0.3 IMP + NAD + H2O -> NADH + 0.93 XANTHOSINE-5-PHOSPHATE + 1.63 H+ + 0.07 aXANTHOSINE-5-PHOSPHATE in the cytoplasm. IMP-DEHYDROG-RXN:NIL (EC 1.1.1.205), encoded by Glyma.08G164100 or Glyma.15G263100.
- Adenosine + 0.65 ATP + 0.35 aATP -> 0.5 ADP + 0.5 aADP + 0.85 H+ + AMP in the cytoplasm. ADENOSINE-KINASE-RXN:Adenosine kinase (EC 2.7.1.20), encoded by Glyma.10G058000 or Glyma.13G144800 or Glyma.03G181900 or Glyma.19G182400 or Glyma.U029400 or Glyma.08G280800.